A KEGG organism pathway
Organism: Microbacterium sp. Clip185 (Prokaryotes > Bacteria > Actinomycetota > Microbacterium)
Projected from a reference pathway through KEGG orthologs, so not all of it need apply to this organism.
Only part of this genome's gene assignments is listed here.

[Reaction sequence 1]
Step 1: 3-Phospho-D-glycerate => 3-Phosphonooxypyruvate. 3-Phospho-D-glycerate + NAD+ <=> 3-Phosphonooxypyruvate + NADH + H+ (R01513, EC 1.1.1.95). Catalysed by D-3-phosphoglycerate dehydrogenase / 2-oxoglutarate reductase: PQV94_00755.
Step 2: 3-Phosphonooxypyruvate => O-Phospho-L-serine. O-Phospho-L-serine + 2-Oxoglutarate <=> 3-Phosphonooxypyruvate + L-Glutamate (R04173, EC 2.6.1.52). Catalysed by phosphoserine aminotransferase: serC (PQV94_11235).
Step 3: O-Phospho-L-serine => L-Serine. O-Phospho-L-serine + H2O <=> L-Serine + Orthophosphate (R00582, EC 3.1.3.3). Catalysed by phosphoserine phosphatase: serB (PQV94_07960).

[Further reactions]
Glycine => L-Serine. 5,10-Methylenetetrahydrofolate + Glycine + H2O <=> Tetrahydrofolate + L-Serine (R00945, EC 2.1.2.1). Catalysed by glycine hydroxymethyltransferase: PQV94_03775.
Acetyl phosphate <=> Acetyl-CoA. Acetyl-CoA + Orthophosphate <=> CoA + Acetyl phosphate (R00230, EC 2.3.1.8). Catalysed by phosphate acetyltransferase: pta (PQV94_11800).
5-Amino-6-(1-D-ribitylamino)uracil => 5-Amino-5-(4-hydroxybenzyl)-6-(D-ribitylimino)-5,6-dihydrouracil. 5-Amino-6-(1-D-ribitylamino)uracil + L-Tyrosine + S-Adenosyl-L-methionine <=> 5-Amino-5-(4-hydroxybenzyl)-6-(D-ribitylimino)-5,6-dihydrouracil + Iminoglycine + L-Methionine + 5'-Deoxyadenosine (R12161, EC 2.5.1.147). Catalysed by FO synthase: cofG (PQV94_01940).
5-Amino-5-(4-hydroxybenzyl)-6-(D-ribitylimino)-5,6-dihydrouracil => 7,8-Didemethyl-8-hydroxy-5-deazariboflavin. 5-Amino-5-(4-hydroxybenzyl)-6-(D-ribitylimino)-5,6-dihydrouracil + S-Adenosyl-L-methionine <=> 7,8-Didemethyl-8-hydroxy-5-deazariboflavin + Ammonia + L-Methionine + 5'-Deoxyadenosine (R12162, EC 4.3.1.32). Catalysed by FO synthase: cofG.
(2S)-Lactyl-2-diphospho-5'-guanosine + 7,8-Didemethyl-8-hydroxy-5-deazariboflavin => Coenzyme F420-0. 7,8-Didemethyl-8-hydroxy-5-deazariboflavin + (2S)-Lactyl-2-diphospho-5'-guanosine <=> Coenzyme F420-0 + GMP (R09398, EC 2.7.8.28). Catalysed by LPPG:FO 2-phospho-L-lactate transferase: cofD (PQV94_01690).
3-Sulfopyruvate => Sulfoacetaldehyde. 3-Sulfopyruvate <=> Sulfoacetaldehyde + CO2 (R05774, EC 4.1.1.79). Catalysed by sulfopyruvate decarboxylase subunit alpha: PQV94_15375.
D-Fructose 1,6-bisphosphate => D-Fructose 6-phosphate. D-Fructose 1,6-bisphosphate + H2O <=> D-Fructose 6-phosphate + Orthophosphate (R00762, EC 3.1.3.11). Catalysed by fructose-1,6-bisphosphatase II: glpX (PQV94_10245).
L-Serine => 5,10-Methylenetetrahydromethanopterin. L-Serine + 5,6,7,8-Tetrahydromethanopterin <=> 5,10-Methylenetetrahydromethanopterin + Glycine + H2O (R09099, EC 2.1.2.1). Catalysed by glycine hydroxymethyltransferase: PQV94_03775.
Enolpyruvoyl-2-diphospho-5'-guanosine + 7,8-Didemethyl-8-hydroxy-5-deazariboflavin => Dehydro coenzyme F420-0. Enolpyruvoyl-2-diphospho-5'-guanosine + 7,8-Didemethyl-8-hydroxy-5-deazariboflavin <=> GMP + Dehydro coenzyme F420-0 (R12648, EC 2.7.8.28). Catalysed by LPPG:FO 2-phospho-L-lactate transferase: cofD.

The pathway described above: Methane metabolism - Microbacterium sp. Clip185
KEGG pathway mcli00680
Class: Metabolism > Energy metabolism

[Modules complete in this genome]
Serine biosynthesis, glycerate-3P => serine (M00020)
